C_symbiosum (DriesClose/Validation-PaRMMoSaHN): Entner-Doudoroff pathway III (semi-phosphorylative)
Organism: an organism or community that the file does not name
15 reactions and 10 genes.

1. 2-phospho-D-glycerate hydro-lyase (phosphoenolpyruvate-forming) (rxn00459_c0), EC 4.2.1.11
   2-Phospho-D-glycerate ⇌ H2O + Phosphoenolpyruvate  (cytosol)
   Genes: NOEMGP_00515

2. ATP:pyruvate 2-O-phosphotransferase (rxn00148_c0), EC 2.7.1.40
   H+ + ADP + Phosphoenolpyruvate → Pyruvate + ATP  (cytosol)
   Genes: NOEMGP_21165

3. 2-dehydro-3-deoxy-D-galactonate-6-phosphate D-glyceraldehyde-3-phosphate-lyase (pyruvate-forming) (rxn00783_c0), EC 4.1.2.55, 4.1.2.14
   2-Dehydro-3-deoxy-D-galactonate 6-phosphate ⇌ Pyruvate + Glyceraldehyde3-phosphate  (cytosol)
   Genes: NOEMGP_12775

4. 2-dehydro-3-deoxy-D-gluconate-6-phosphate D-glyceraldehyde-3-phosphate-lyase (rxn03884_c0), EC 4.1.2.55, 4.1.2.14
   2-Keto-3-deoxy-6-phosphogluconate ⇌ Pyruvate + Glyceraldehyde3-phosphate  (cytosol)
   Genes: NOEMGP_12775

5. D-4-Hydroxy-2-oxoglutarate glyoxylate-lyase (rxn15044_c0), EC 4.1.1.112, 4.1.1.3, 7.2.4.2
   (2R)-2-hydroxy-4-oxopentanedioate ⇌ Pyruvate + Glyoxalate  (cytosol)
   Genes: NOEMGP_03750 and (NOEMGP_03755 or NOEMGP_09870 or NOEMGP_18310)

6. GTP:pyruvate 2-O-phosphotransferase (rxn00304_c0), EC 2.7.1.40
   H+ + Phosphoenolpyruvate + GDP → Pyruvate + GTP  (cytosol)
   Genes: NOEMGP_21165

7. CTP:pyruvate 2-O-phosphotransferase (rxn00411_c0), EC 2.7.1.40
   H+ + Phosphoenolpyruvate + CDP → Pyruvate + CTP  (cytosol)
   Genes: NOEMGP_21165

8. UTP:pyruvate 2-O-phosphotransferase (rxn00460_c0), EC 2.7.1.40
   H+ + UDP + Phosphoenolpyruvate → Pyruvate + UTP  (cytosol)
   Genes: NOEMGP_21165

9. ITP:pyruvate 2-O-phosphotransferase (rxn00517_c0), EC 2.7.1.40
   H+ + Phosphoenolpyruvate + IDP → Pyruvate + ITP  (cytosol)
   Genes: NOEMGP_21165

10. dATP:pyruvate 2-O-phosphotransferase (rxn00840_c0), EC 2.7.1.40
   H+ + Phosphoenolpyruvate + dADP → Pyruvate + dATP  (cytosol)
   Genes: NOEMGP_21165

11. dGTP:pyruvate 2-O-phosphotransferase (rxn01354_c0), EC 2.7.1.40
   H+ + Phosphoenolpyruvate + dGDP → Pyruvate + dGTP  (cytosol)
   Genes: NOEMGP_21165

12. NTP:pyruvate O2-phosphotransferase (rxn01667_c0), EC 2.7.1.40
   H+ + Phosphoenolpyruvate + NDP → Pyruvate + NTP  (cytosol)
   Genes: NOEMGP_21165

13. 2-Phospho-D-glycerate 2,3-phosphomutase (rxn01106_c0), EC 5.4.2.12
   2-Phospho-D-glycerate ⇌ 3-Phosphoglycerate  (cytosol)
   Genes: NOEMGP_21575

14. D-gluconate hydro-lyase (2-dehydro-3-deoxy-D-gluconate-forming) (rxn01121_c0), EC 4.2.1.140, 4.2.1.39
   GLCN → H2O + 2-keto-3-deoxygluconate  (cytosol)
   Genes: NOEMGP_08400 or NOEMGP_12845

15. 3-Phospho-D-erythronate hydro-lyase (rxn02936_c0), EC 4.2.1.11
   3-Phospho-D-erythronate ⇌ H2O + Phosphoenol-4-deoxy-3-tetrulosonate  (cytosol)
   Genes: NOEMGP_00515

Genes: NOEMGP_21165, NOEMGP_00515, NOEMGP_12775, NOEMGP_21575, NOEMGP_08400, NOEMGP_12845, NOEMGP_03750, NOEMGP_03755, NOEMGP_09870, NOEMGP_18310